One subsystem of S1SBMLmodel (MolecularBioinformatics/NAD-GSMM), a genome-scale metabolic model of Homo sapiens: 6 reactions and 12 genes.

- ATP + CoA + Hexadecanoic acid -> AMP + Palmitoyl-CoA + Diphosphate in the unknownCompartment1. FACOAL160i ATP + Hexadecanoic acid + CoA --> AMP + Palmitoyl-CoA + Diphosphate (EC 6.2.1.3), encoded by ACSL1 or ACSL3 or ACSL4 or ACSBG1 or ACSL6 or ACSL5 or ACSBG2.
- L-Carnitine + Palmitoyl-CoA <-> CoA + L-Palmitoylcarnitine in the unknownCompartment1. C160CPT1 Palmitoyl-CoA + L-Carnitine --> CoA + L-Palmitoylcarnitine (EC 2.3.1.21), encoded by CPT1B.
- L-Carnitine [unknownCompartment2] + L-Palmitoylcarnitine [unknownCompartment1] <-> L-Carnitine [unknownCompartment1] + L-Palmitoylcarnitine [unknownCompartment2]. r2435 carnitine carrier - Carnitine out, acyl carnitine in, encoded by SLC25A20.
- CoA + L-Palmitoylcarnitine <-> L-Carnitine + Palmitoyl-CoA in the unknownCompartment2. C160CPT2 CoA + L-Palmitoylcarnitine --> Palmitoyl-CoA + L-Carnitine (EC 2.3.1.21), encoded by CPT2.
- H2O + Diphosphate -> H + 2 Orthophosphate in the unknownCompartment1. PPA Pyrophosphate+H2O-->2Orthophosphate (EC 3.6.1.1), encoded by PPA1.
- H2O + Diphosphate <-> H + 2 Orthophosphate in the unknownCompartment2. PPAm Pyrophosphate+H2O-->2Orthophosphate (EC 3.6.1.1), encoded by PPA2.

Subsystem: Carnitine shuttle